v4.1.2 (Halion1/dFBA-Y.lipo): Valine, leucine and isoleucine biosynthesis
Organism: Yarrowia lipolytica
22 reactions and 11 genes.

reaction | equation | compartment | EC | gene rule | PMID
y000030: 2-oxo-4-methyl-3-carboxypentanoate decarboxylation | (2S)-2-isopropyl-3-oxosuccinate + H+ -> 4-methyl-2-oxopentanoate + CO2 | mitochondrion | 2.6.1.42 | YALI0D01265g | -
y000700: leucine transaminase | 2-oxoglutarate + L-leucine <-> 4-methyl-2-oxopentanoate + L-glutamate | mitochondrion | 2.6.1.42 | YALI0D01265g | 8798704
y000664: isoleucine transaminase | 2-oxoglutarate + L-isoleucine <-> (S)-3-methyl-2-oxopentanoate + L-glutamate | mitochondrion | 2.6.1.42 | YALI0D01265g | 8798704
y001088: valine transaminase, mitochondiral | 2-oxoglutarate + L-valine <-> 3-methyl-2-oxobutanoate + L-glutamate | mitochondrion | 2.6.1.42 | YALI0D01265g | 9748245
y000025: 2-isopropylmalate synthase | 3-methyl-2-oxobutanoate + acetyl-CoA + H2O -> CoA + H+ + 2-isopropylmalate | mitochondrion | 2.3.3.13 | YALI0B07447g | 6090272
y000060: 3-isopropylmalate dehydratase | (2R,3S)-3-isopropylmalate <-> 2-isopropylmaleic acid + H2O | cytoplasm | 4.2.1.33 | YALI0B01364g | 3071717
y000023: 2-isopropylmalate hydratase | 2-isopropylmaleic acid + H2O <-> 2-isopropylmalate | cytoplasm | 4.2.1.33 | YALI0B01364g | 3071717
y000061: 3-isopropylmalate dehydrogenase | (2R,3S)-3-isopropylmalate + NAD -> (2S)-2-isopropyl-3-oxosuccinate + H+ + NADH | cytoplasm | 1.1.1.85 | YALI0C00407g | 6297759
y000029: 2-oxo-4-methyl-3-carboxypentanoate decarboxylation | (2S)-2-isopropyl-3-oxosuccinate + H+ -> 4-methyl-2-oxopentanoate + CO2 | cytoplasm | 2.6.1.42 | YALI0F19910g | -
y000699: leucine transaminase | 2-oxoglutarate + L-leucine <-> 4-methyl-2-oxopentanoate + L-glutamate | cytoplasm | 2.6.1.42 | YALI0F19910g | 9748245
y000663: isoleucine transaminase | 2-oxoglutarate + L-isoleucine <-> (S)-3-methyl-2-oxopentanoate + L-glutamate | cytoplasm | 2.6.1.42 | YALI0F19910g | 8798704
y001087: valine transaminase | 2-oxoglutarate + L-valine <-> 3-methyl-2-oxobutanoate + L-glutamate | cytoplasm | 2.6.1.42 | YALI0F19910g | 9748245
y000024: 2-isopropylmalate synthase | 3-methyl-2-oxobutanoate + acetyl-CoA + H2O -> 2-isopropylmalate + CoA + H+ | cytoplasm | 2.3.3.13 | YALI0B07447g | 6090272
y000097: acetolactate synthase | H+ + 2 pyruvate -> 2-acetyllactic acid + CO2 | mitochondrion | 2.2.1.6 | YALI0C00253g or (YALI0C09636g and YALI0C00253g) | 8972574
y000096: acetohydroxy acid isomeroreductase | 2-acetyllactic acid + H+ + NADPH -> (R)-2,3-dihydroxy-3-methylbutanoate + NADP(+) | mitochondrion | 1.1.1.86 | YALI0D03135g | 8972574
y000352: dihydroxy-acid dehydratase (2,3-dihydroxy-3-methylbutanoate) | (R)-2,3-dihydroxy-3-methylbutanoate -> 3-methyl-2-oxobutanoate + H2O | mitochondrion | 4.2.1.9 | YALI0C23408g | 14576278
y000689: L-serine deaminase | L-serine -> ammonium + pyruvate | cytoplasm | 4.3.1.17, 4.3.1.19 | YALI0E10307g | 2194168
y000692: L-threonine deaminase | L-threonine -> 2-oxobutanoate + ammonium | cytoplasm | 4.3.1.17, 4.3.1.19 | YALI0E10307g | 1628804
y000693: L-threonine deaminase | L-threonine -> 2-oxobutanoate + ammonium | mitochondrion | 4.3.1.19 | YALI0D02497g | 3289762
y000016: 2-aceto-2-hydroxybutanoate synthase | 2-oxobutanoate + H+ + pyruvate -> (S)-2-acetyl-2-hydroxybutanoate + CO2 | mitochondrion | 2.2.1.6 | YALI0C00253g or (YALI0C09636g and YALI0C00253g) | 8972574
y000669: ketol-acid reductoisomerase (2-aceto-2-hydroxybutanoate) | (S)-2-acetyl-2-hydroxybutanoate + H+ + NADPH -> (2R,3R)-2,3-dihydroxy-3-methylpentanoate + NADP(+) | mitochondrion | 1.1.1.86 | YALI0D03135g | 3027658
y000353: dihydroxy-acid dehydratase (2,3-dihydroxy-3-methylpentanoate) | (2R,3R)-2,3-dihydroxy-3-methylpentanoate -> (S)-3-methyl-2-oxopentanoate + H2O | mitochondrion | 4.2.1.9 | YALI0C23408g | 14576278

Genes: YALI0C00253g, YALI0C09636g, YALI0B01364g, YALI0B07447g, YALI0F19910g, YALI0D01265g, YALI0C00407g, YALI0D03135g, YALI0C23408g, YALI0E10307g, YALI0D02497g